# Sesquiterpenoid and triterpenoid biosynthesis - Streptomyces sp. JL2001
KEGG pathway stjl00909
Organism: Streptomyces sp. JL2001 (Prokaryotes > Bacteria > Actinomycetota > Streptomyces)
Genes are placed on KEGG's reference pathway by orthology. The organism may not use every step.
Only part of this genome's gene assignments is listed here.
Class: Metabolism > Metabolism of terpenoids and polyketides

Reactions:
- Squalene <=> Diploptene (R07322, EC 5.4.99.17). Catalysed by squalene-hopene/tetraprenyl-beta-curcumene cyclase: shc (ACE1OA_05850).
- Squalene => Diplopterol. Squalene + H2O <=> Diplopterol (R07323, EC 4.2.1.129). Catalysed by squalene-hopene/tetraprenyl-beta-curcumene cyclase: shc.
